# Phospholipid Biosynthesis CL(14:0/16:0/14:0/16:0) (PW615103)

Organism: Selenomonas ruminantium AC2024
Category: Metabolic
Propagated by homology from PW001032

## Description
Phospholipids are membrane components in E. coli. The major phospholipids of E. coli are phosphatidylethanolamine, phosphatidylglycerol, and cardiolipin. All phospholipids contain sn-glycerol-3-phosphate esterified with fatty acids at the sn-1 and sn-2 positions. The reaction starts from a glycerone phosphate (dihydroxyacetone phosphate) produced in glycolysis. The glycerone phosphate is transformed into an sn-glycerol 3-phosphate (glycerol 3 phosphate) by NADPH-driven glycerol-3-phosphate dehydrogenase. sn-Glycerol 3-phosphate is transformed to a 1-acyl-sn-glycerol 3-phosphate (lysophosphatidic acid). This can be achieved by an sn-glycerol-3-phosphate acyltransferase that interacts either with a long-chain acyl-CoA or with an acyl-[acp]. The 1-acyl-sn-glycerol 3-phosphate is transformed into a 1,2-diacyl-sn-glycerol 3-phosphate (phosphatidic acid) through a 1-acylglycerol-3-phosphate O-acyltransferase. This compound is then converted into a CPD-diacylglycerol through a CTP phosphatidate cytididyltransferase. CPD-diacylglycerol can be transformed either into an L-1-phosphatidylserine or an L-1-phosphatidylglycerol-phosphate through a phosphatidylserine synthase or a phosphatidylglycerophosphate synthase, respectively. The L-1-phosphatidylserine transforms into L-1-phosphatidylethanolamine through a phosphatidylserine decarboxylase. On the other hand, L-1-phosphatidylglycerol-phosphate gets transformed into an L-1-phosphatidyl-glycerol through a phosphatidylglycerophosphatase. These 2 products combine to produce a cardiolipin and an ethanolamine. The L-1 phosphatidyl-glycerol can also interact with cardiolipin synthase resulting in a glycerol and a cardiolipin.